NT5044 (franciscozorrilla/melanie_screen_GEMs): Tyrosine metabolism
Organism: an organism or community that the file does not name
4 reactions and 1 gene.
The model file names no subsystems; reactions are grouped by the subsystem or pathway that their identifiers have in BiGG, VMH, KEGG or MetaCyc, so a group may be only a fragment of its pathway.

1. 4 carboxy 2 hydroxymuconate 6 semialdehyde dehydrogenase (4C2HM6SADH), EC 1.2.1.60
   H2O + NAD+ + 2-Hydroxy-5-carboxymethylmuconate-Semialdehyde => 2 H+ + NADH + 5-Carboxymethyl-2-hydroxymuconate  (cytosol)

2. 5 carboxymethyl 2 hydroxymuconate delta isomerase (5CM2HMUDI), EC 5.3.3.10
   5-Carboxymethyl-2-hydroxymuconate => 5-Carboxy-2-oxohept-3-enedioate  (cytosol)

3. 2-hydroxyhepta-2,4-diene-1,7-dioate isomerase (HHDDI)
   2-Hydroxyhepta-2-4-dienedioate <=> 2-Oxohept-3-ene-1,7-dioate  (cytosol)
   Genes: NC_017867_1_1430

4. 2-oxo-hept-3-ene-1,7-dioate hydratase (OHEDH), EC 4.2.1.-
   H2O + 2-Oxohept-3-ene-1,7-dioate => 2,4-Dihydroxyhept-2-enedioate  (cytosol)